Exchange and demand reactions in Bacillus subtilis subsp. subtilis str. 168
Subsystem of etl1_transposed_filled_constrained (YahyaFarooqi/AntiGEM), a genome-scale metabolic model of Bacillus subtilis subsp. subtilis str. 168. It holds 17 reactions.

Boundary reactions, extracellular space, leaves the system: Acetate; Allantoin; Glycolate.

Boundary reactions, extracellular space, both ways: Iron (Fe3+); D-Glucose; L-Glutamate; Calcium; Citrate; Sulfate; CO2; L-Tryptophan; H2O; Potassium; Magnesium; Ammonium; Phosphate.

Boundary reactions, extracellular space, enters the system: O2.